One subsystem of 382_genome (pavan-kumar-s/community_modelling), a genome-scale metabolic model of an organism or community that the file does not name: 3 reactions and 1 gene.

1. UDPglucose 4-epimerase, EC 5.1.3.2
   UDP-glucose <-> UDP-galactose  (cytosol)
   Genes: NODE_3_10309_9296

2. UDP-N-acetyl-D-glucosamine 4-epimerase, EC 5.1.3.2
   UDP-N-acetylglucosamine <-> UDP-N-acetyl-D-galactosamine  (cytosol)
   Genes: NODE_3_10309_9296

3. dTDPglucose 4-epimerase, EC 5.1.3.2
   dTDPglucose <-> dTDP-galactose  (cytosol)
   Genes: NODE_3_10309_9296

Subsystem: mycolyl-arabinogalactan-peptidoglycan complex biosynthesis